Riboflavin metabolism in Coprothermobacter proteolyticus (strain ATCC 35245 / DSM 5265 / BT)
Subsystem of Path2Models BMID000000140838, a genome-scale metabolic model of Coprothermobacter proteolyticus (strain ATCC 35245 / DSM 5265 / BT). It holds 3 reactions and 2 genes.
The model assigns no subsystems; reactions are grouped by the KEGG pathway of their KEGG reaction, so a group may be only a fragment of its pathway. Arrows are two-way because the pipeline did not curate directions.

1. ATP:FMN adenylyltransferase, EC 2.7.7.2
   H(+) + ATP + flavin mononucleotide <-> diphosphate(3-) + FAD  (intracellular)
   Genes: COPRO5265_0940

2. ATP:riboflavin 5'-phosphotransferase, EC 2.7.1.26
   H(+) + flavin mononucleotide + ADP <-> riboflavin + ATP  (intracellular)
   Genes: COPRO5265_0940 or MetaCyc_GH7M_934_MONOMER

3. CTP:riboflavin 5'-phosphotransferase, EC 2.7.1.161
   H(+) + CDP + flavin mononucleotide <-> riboflavin + CTP(3-)  (intracellular)
   Genes: COPRO5265_0940